EMBL GEMs Methyloversatilis universalis FAM5: Aromatic Compounds Degradation, Toluene Pathway
Organism: Methyloversatilis universalis FAM5
17 reactions and 6 genes.
The model file names no subsystems; reactions are grouped by the subsystem or pathway that their identifiers have in BiGG, VMH, KEGG or MetaCyc, so a group may be only a fragment of its pathway.

1. Catechol 2 3 dioxygenase (CAT23DOX), EC 1.13.11.2
   O2 + Catechol → 2-Hydroxymuconate semialdehyde  (cytosol)
   Genes: WP_043360394.1

2. 2 Hydroxymuconate semialdehyde (HMSD), EC 1.2.1.85
   H2O + NAD+ + 2-Hydroxymuconate semialdehyde → 3 H+ + NADH + 2-Hydroxymuconate  (cytosol)
   Genes: WP_008064260.1

3. 4 oxalocrotonate tautomerase (4OT), EC 5.3.2.6
   2-Hydroxymuconate ⇌ 4-oxalocrotonate  (cytosol)
   Genes: WP_008064271.1

4. 4 oxalocrotonate decarboxylase (4OD)
   H+ + 4-oxalocrotonate → CO2 + 2-Oxopent-4-enoate  (cytosol)

5. 2 hydroxymuconic semi aldehyde (HMSH), EC 3.7.1.9
   H2O + 2-Hydroxymuconate semialdehyde → Formate + 2 H+ + 2-Oxopent-4-enoate  (cytosol)
   Genes: WP_008064263.1

6. Toluene monooxygenase  pWW0 (PXMO), EC 1.14.13.-
   H+ + NADH + O2 + P-methyltoluene → H2O + NAD+ + 4-methylbenzyl alcohol  (cytosol)

7. Benzyl alcohol dehydrogenase (4MBZALDH), EC 1.1.1.90
   NAD+ + 4-methylbenzyl alcohol → H+ + NADH + P-methylbenzaldehyde  (cytosol)

8. Benzaldehyde dehydrogenase (4MBZDH), EC 1.2.1.28, 1.2.1.3, 1.2.1.7
   H2O + NAD+ + P-methylbenzaldehyde → 2 H+ + NADH + P-toluate  (cytosol)

9. Benzoate 1 2 dioxygenase (PTOLDOX), EC 1.14.12.-
   H+ + NADH + O2 + P-toluate → NAD+ + Cis-1,2-Dihydroxy-4-methylcyclohexa-3,5-diene-1-carboxylate  (cytosol)

10. 1 2 dihydrodihydroxybenzoate dehydrogenase (DH4MCHCDH), EC 1.3.1.67
   NAD+ + Cis-1,2-Dihydroxy-4-methylcyclohexa-3,5-diene-1-carboxylate → CO2 + NADH + 4-Methylcatechol  (cytosol)

11. Catechol 2 3 dioxygenase (4MCAT23DOX), EC 1.13.11.2
   O2 + 4-Methylcatechol → H+ + 2-Hydroxy-5-methyl-cis,cis-muconic semialdehyde  (cytosol)
   Genes: WP_043360394.1

12. 2 Hydroxymuconate semialdehyde (HMSD2), EC 1.2.1.85
   H2O + NAD+ + 2-Hydroxy-5-methyl-cis,cis-muconic semialdehyde → 2 H+ + NADH + 2-Hydroxy-5-methyl-cis,cis-muconate  (cytosol)
   Genes: WP_008064260.1

13. 4 oxalocrotonate tautomerase  pXylene (4OT2), EC 5.3.2.6
   2-Hydroxy-5-methyl-cis,cis-muconate ⇌ 2-oxo-5-methyl-cis-muconate  (cytosol)
   Genes: WP_008064271.1

14. 4 oxalocrotonate decarboxylase p xylene (4OD2), EC 4.1.1.77
   H+ + 2-oxo-5-methyl-cis-muconate → CO2 + 2-Hydroxy-cis-hex-2,4-dienoate  (cytosol)

15. 2 oxopent 4 enoate hydratase p xylene (OP4ENH2), EC 4.2.1.132
   H2O + 2-Hydroxy-cis-hex-2,4-dienoate → 4-Hydroxy-2-oxohexanoic acid  (cytosol)
   Genes: WP_008064264.1

16. 4-hydroxy-2-oxopentanoate aldolase(p-xylene) (HOPNTAL2), EC 4.1.3.43
   4-Hydroxy-2-oxohexanoic acid → Propanal + Pyruvate  (cytosol)
   Genes: WP_043360302.1

17. 2 hydroxymuconic semi aldehyde  p xylene (HMSH2), EC 3.7.1.9
   H2O + 2-Hydroxy-5-methyl-cis,cis-muconic semialdehyde → Formate + H+ + 2-Hydroxy-cis-hex-2,4-dienoate  (cytosol)
   Genes: WP_008064263.1

Genes: WP_043360394.1, WP_008064271.1, WP_008064260.1, WP_008064263.1, WP_043360302.1, WP_008064264.1